One subsystem of Gut microbiome atlas model msp_1415, a genome-scale metabolic model of Firmicutes bacterium UBA1702 (metagenomic species pangenome msp_1415): 3 reactions.
The model file names no subsystems; reactions are grouped by the subsystem or pathway that their identifiers have in BiGG, VMH, KEGG or MetaCyc, so a group may be only a fragment of its pathway.

- H2O + 3-phosphoadenylylsulfate → Phosphate + H+ + APS in the cytosol. 3'-Phospho-5'-adenylyl sulfate 3'(2')-phosphohydrolase (EC 3.1.3.7), no gene assigned.
- H2O + O2 + S → H+ + Sulfite in the cytosol. Sulfur:oxygen oxidoreductase (EC 1.13.11.18), no gene assigned.
- H2O + O2 + Sulfite → H2O2 + Sulfate + H+ in the cytosol. Sulfite:oxygen oxidoreductase (EC 1.8.3.1), no gene assigned.

Subsystem: Sulfur metabolism